AGORA2 Staphylococcus epidermidis NIHLM095: Fructose and mannose metabolism
Organism: Staphylococcus epidermidis NIHLM095
14 reactions and 25 genes.

reaction | equation | compartment | EC | gene rule | PMID
ETLPT: ATP:erythritol 4-phosphotransferase | ATP + Erythritol <-> ADP + D-Erythritol 4-phosphate | cytosol | - | HMPREF9995_RS05155 or WP_002476673.1 | -
FBA2: D-Fructose 1-Phosphate D-Glyceraldehyde-3-Phosphate-Lyase | D-Fructose 1-phosphate <-> Dihydroxyacetone phosphate + D-Glyceraldehyde | cytosol | 4.1.2.13 | HMPREF9995_RS10865 | -
TRIOK: Triokinase | ATP + D-Glyceraldehyde -> ADP + Glyceraldehyde 3-phosphate + proton | cytosol | 2.7.1.28 | HMPREF9995_RS02720 or WP_002493498.1 or WP_002470186.1 or HMPREF9995_RS00760 | -
FK: Fucokinase | ATP + L-fucose -> ADP + L-Fucose 1-phosphate + proton | cytosol | 2.7.1.52 | HMPREF9995_RS02950 or WP_002493520.1 | -
HEX4: Hexokinase (D-Mannose:ATP) | ATP + D-Mannose -> ADP + proton + D-Mannose 6-phosphate | cytosol | 2.7.1.1, 2.7.1.7 | - | -
MAN6PI: Mannose-6-Phosphate Isomerase | D-Mannose 6-phosphate <-> D-Fructose 6-phosphate | cytosol | 5.3.1.8 | (WP_002493780.1 or WP_002494233.1 or HMPREF9995_RS05990) or HMPREF9995_RS10960 | -
ADP1P: ADP:D-fructose-6-phosphate 1-phosphotransferase | ADP + D-Fructose 6-phosphate <-> AMP + D-Fructose 1,6-bisphosphate + proton | cytosol | - | WP_002493285.1 or HMPREF9995_RS00360 | -
ITPF6PT: ITP:D-fructose-6-phosphate 1-phosphotransferase | D-Fructose 6-phosphate + ITP(3-) <-> D-Fructose 1,6-bisphosphate + proton + IDP(3-) | cytosol | - | HMPREF9995_RS10385 or WP_002494182.1 or HMPREF9995_RS10390 | -
r0191: UTP:D-Fructose-6-Phosphate 1-Phosphotransferase | D-Fructose 6-phosphate + UTP -> D-Fructose 1,6-bisphosphate + proton + UDP | cytosol | - | HMPREF9995_RS10385 or WP_002494182.1 or HMPREF9995_RS10390 | -
PMANM: Phosphomannomutase | D-Mannose 1-phosphate <-> D-Mannose 6-phosphate | cytosol | 5.4.2.8 | HMPREF9995_RS00550 | -
SCALDOR: salicylaldehyde:NAD+ oxidoreductase | Water + Nicotinamide adenine dinucleotide + Salicylaldehyde <-> 2 proton + Nicotinamide adenine dinucleotide - reduced + Salicylic acid, o-Hydroxybenzoic acid | cytosol | - | WP_002493633.1 or HMPREF9995_RS04495 | -
XYLI2: xylose isomerase | D-glucose <-> D-Fructose | cytosol | 5.3.1.5 | HMPREF9995_RS02075 or WP_002493443.1 | -
HEX7: Hexokinase (D-Fructose:ATP) | ATP + D-Fructose -> ADP + D-Fructose 6-phosphate + proton | cytosol | 2.7.1.1, 2.7.1.4 | WP_002494080.1 or HMPREF9995_RS09070 | -
r0612: UTP:D-Tagatose 6-phosphate 1-phosphotransferase | D-Tagatose 6-phosphate + UTP <-> proton + D-Tagatose 1,6-biphosphate + UDP | cytosol | - | HMPREF9995_RS10385 or WP_002494182.1 or HMPREF9995_RS10390 | -